Pathway: Degradation of aromatic compounds - Streptomyces viridifaciens
KEGG pathway svr01220
Organism: Streptomyces viridifaciens (Prokaryotes > Bacteria > Actinomycetota > Streptomyces)
The steps and any description are KEGG's general ones. This genome's genes are matched to them by orthology.
Class: Pathway map

Microorganisms are known to be capable of degrading diverse chemical substances including man-made chemicals in the environment that are mostly aromatic compounds. This diagram illustrates combination patterns of reaction modules for biodegradation of aromatic compounds, consisting of three main types of ring dihydroxylation modules, followed by meta- or ortho-cleavage modules, together with an optional preprocessing module for converting methyl group to carboxyl group on the aromatic ring.

## Reactions
- 2-Hydroxymuconate <=> gamma-Oxalocrotonate (R03966, EC 5.3.2.6). Catalysed by 4-oxalocrotonate tautomerase: CP971_09965.
- Acetaldehyde => Acetyl-CoA. Acetaldehyde + CoA + NAD+ <=> Acetyl-CoA + NADH + H+ (R00228, EC 1.2.1.10). Catalysed by acetaldehyde dehydrogenase / alcohol dehydrogenase: CP971_01255.
- 2-Hydroxy-5-methyl-cis,cis-muconate <=> 2-Oxo-5-methyl-cis-muconate (R05389, EC 5.3.2.6). Catalysed by 4-oxalocrotonate tautomerase: CP971_09965.
- trans-Cinnamate => cis-3-(3-Carboxyethenyl)-3,5-cyclohexadiene-1,2-diol. trans-Cinnamate + Oxygen + NADH + H+ <=> cis-3-(3-Carboxyethenyl)-3,5-cyclohexadiene-1,2-diol + NAD+ (R06783, EC 1.14.12.19). Catalysed by 3-phenylpropionate/trans-cinnamate dioxygenase ferredoxin reductase component: CP971_02415, CP971_24540; 3-phenylpropionate/trans-cinnamate dioxygenase ferredoxin component: CP971_09330.
- 5-Carboxymethyl-2-hydroxymuconate <=> 5-Carboxy-2-oxohept-3-enedioate (R04379, EC 5.3.3.10). Catalysed by 5-carboxymethyl-2-hydroxymuconate isomerase: CP971_27090.
- 2-Oxo-2,3-dihydrofuran-5-acetate => 3-Oxoadipate. 2-Oxo-2,3-dihydrofuran-5-acetate + H2O <=> 3-Oxoadipate (R02991, EC 3.1.1.24). Catalysed by 3-oxoadipate enol-lactonase: CP971_07000.
- 2-Carboxy-2,5-dihydro-5-oxofuran-2-acetate => 2-Oxo-2,3-dihydrofuran-5-acetate. 2-Carboxy-2,5-dihydro-5-oxofuran-2-acetate <=> 2-Oxo-2,3-dihydrofuran-5-acetate + CO2 (R03470, EC 4.1.1.44). Catalysed by 4-carboxymuconolactone decarboxylase: CP971_00345, CP971_05980.
- 4-Hydroxybenzoate => 3,4-Dihydroxybenzoate. 4-Hydroxybenzoate + Oxygen + NADPH + H+ <=> 3,4-Dihydroxybenzoate + NADP+ + H2O (R01298, EC 1.14.13.2). Catalysed by p-hydroxybenzoate 3-monooxygenase: CP971_02190.
- Phenol => 4-Hydroxybenzoate. 4-Hydroxybenzoate <=> Phenol + CO2 (R01238, EC 4.1.1.61). Catalysed by flavin prenyltransferase: CP971_19210.
- epsilon-Caprolactone => 6-Hydroxyhexanoic acid. epsilon-Caprolactone + H2O <=> 6-Hydroxyhexanoic acid (R03751, EC 3.1.1.17). Catalysed by gluconolactonase: CP971_33135.
- Phenylpropanoate => cis-3-(Carboxy-ethyl)-3,5-cyclo-hexadiene-1,2-diol. Phenylpropanoate + Oxygen + NADH + H+ <=> cis-3-(Carboxy-ethyl)-3,5-cyclo-hexadiene-1,2-diol + NAD+ (R06782, EC 1.14.12.19). Catalysed by 3-phenylpropionate/trans-cinnamate dioxygenase ferredoxin reductase component: CP971_02415, CP971_24540; 3-phenylpropionate/trans-cinnamate dioxygenase ferredoxin component: CP971_09330.
- 1-Hydroxymethylnaphthalene => 1-Naphthaldehyde. 1-Hydroxymethylnaphthalene + NAD+ <=> 1-Naphthaldehyde + NADH + H+ (R06917, EC 1.1.1.1). Catalysed by S-(hydroxymethyl)glutathione dehydrogenase / alcohol dehydrogenase: CP971_23750; acetaldehyde dehydrogenase / alcohol dehydrogenase: CP971_01255.
- (2-Naphthyl)methanol => 2-Naphthaldehyde. (2-Naphthyl)methanol + NAD+ <=> 2-Naphthaldehyde + NADH + H+ (R06927, EC 1.1.1.1). Catalysed by S-(hydroxymethyl)glutathione dehydrogenase / alcohol dehydrogenase: CP971_23750; acetaldehyde dehydrogenase / alcohol dehydrogenase: CP971_01255.
